One subsystem of AGORA 1.03 Haemophilus parainfluenzae T3T1, a genome-scale metabolic model of Haemophilus parainfluenzae T3T1: 12 reactions and 12 genes.

reaction | equation | compartment | EC | gene rule | PMID
adenylsuccinate lyase | N6-(1,2-Dicarboxyethyl)-AMP <-> AMP + Fumarate | cytosol | 4.3.2.2 | 862965.3.peg.770 | -
adenylosuccinate lyase | (S)-2-[5-Amino-1-(5-phospho-D-ribosyl)imidazole-4-carboxamido]succinate <-> 5-Amino-1-(5-Phospho-D-ribosyl)imidazole-4-carboxamide + Fumarate | cytosol | 4.3.2.2 | 862965.3.peg.770 | -
Phosphoribosylaminoimidazolecarboxamide Formyltransferase | 10-Formyltetrahydrofolate + 5-Amino-1-(5-Phospho-D-ribosyl)imidazole-4-carboxamide <-> 5-Formamido-1-(5-phospho-D-ribosyl)imidazole-4-carboxamide + 5,6,7,8-Tetrahydrofolate | cytosol | 2.1.2.3 | 862965.3.peg.168 | -
IMP Cyclohydrolase | H2O + IMP <-> 5-Formamido-1-(5-phospho-D-ribosyl)imidazole-4-carboxamide | cytosol | 2.1.2.3, 3.5.4.10 | 862965.3.peg.168 | -
Glutamine Phosphoribosyldiphosphate Amidotransferase | L-glutamine + H2O + 5-Phospho-alpha-D-ribose 1-diphosphate -> L-glutamate(1-) + Diphosphate + 5-Phospho-beta-D-ribosylamine | cytosol | 2.4.2.14 | 862965.3.peg.1714 | -
phosphoribosylglycinamide synthetase | ATP + Glycine + 5-Phospho-beta-D-ribosylamine -> ADP + N1-(5-Phospho-D-ribosyl)glycinamide + H+ + phosphate | cytosol | - | 862965.3.peg.167 | -
phosphoribosylglycinamide formyltransferase, irreversible | 10-Formyltetrahydrofolate + N1-(5-Phospho-D-ribosyl)glycinamide -> N2-Formyl-N1-(5-phospho-D-ribosyl)glycinamide + H+ + 5,6,7,8-Tetrahydrofolate | cytosol | - | 862965.3.peg.1056 or 862965.3.peg.603 | -
Phosphoribosylformylglycinamidine Synthase | ATP + N2-Formyl-N1-(5-phospho-D-ribosyl)glycinamide + L-glutamine + H2O -> ADP + 2-(Formamido)-N1-(5-phospho-D-ribosyl)acetamidine + L-glutamate(1-) + H+ + phosphate | cytosol | 6.3.5.3 | 862965.3.peg.755 | -
phosphoribosylaminoimidazole synthase | ATP + 2-(Formamido)-N1-(5-phospho-D-ribosyl)acetamidine -> ADP + 5-amino-1-(5-phospho-D-ribosyl)imidazole + 2 H+ + phosphate | cytosol | 6.3.3.1 | 862965.3.peg.1057 | -
Phosphoribosylaminoimidazole carboxylase | 5-amino-1-(5-phospho-D-ribosyl)imidazole + ATP + Bicarbonate -> 5-amino-1-(5-phospho-D-ribosyl)imidazole-4-carboxylate + ADP + H+ + phosphate | cytosol | - | 862965.3.peg.1661 or 862965.3.peg.1662 | -
phosphoribosylaminoimidazolesuccinocarboxamide synthase | 5-amino-1-(5-phospho-D-ribosyl)imidazole-4-carboxylate + L-aspartate(1-) + ATP -> (S)-2-[5-Amino-1-(5-phospho-D-ribosyl)imidazole-4-carboxamido]succinate + ADP + H+ + phosphate | cytosol | 6.3.2.6 | 862965.3.peg.1910 | -
GAR transformylase-T | ATP + Formate + N1-(5-Phospho-D-ribosyl)glycinamide -> ADP + N2-Formyl-N1-(5-phospho-D-ribosyl)glycinamide + H+ + phosphate | cytosol | 2.1.2, 2.1.2.- | g.3441.peg.1433 | -

Genes: 862965.3.peg.770, 862965.3.peg.168, 862965.3.peg.1661, 862965.3.peg.1662, 862965.3.peg.1056, 862965.3.peg.603, g.3441.peg.1433, 862965.3.peg.1714, 862965.3.peg.167, 862965.3.peg.1057, 862965.3.peg.1910, 862965.3.peg.755

Subsystem: Purine synthesis